One subsystem of AGORA 1.03 Eubacterium rectale M104/1, a genome-scale metabolic model of Eubacterium rectale M104/1: 15 reactions and 21 genes.

1. acetylornithine transaminase, EC 2.6.1.11
   N(2)-acetyl-L-ornithine + 2-Oxoglutarate <-> 2-acetamido-5-oxopentanoate + L-glutamate(1-)  (cytosol)
   Genes: 657317.3.peg.3423 or 657317.3.peg.922

2. glutamate 5-kinase, EC 2.7.2.11
   ATP + L-glutamate(1-) -> ADP + L-Glutamate 5-phosphate  (cytosol)
   Genes: 657317.3.peg.3389

3. Glutamate-5-semialdehyde dehydrogenase, reversible
   L-Glutamate 5-phosphate + H+ + NADPH <-> L-Glutamate 5-semialdehyde + NADP+ + phosphate  (cytosol)
   Genes: 657317.3.peg.3386

4. ornithine transacetylase, EC 2.3.1.35
   N(2)-acetyl-L-ornithine + L-glutamate(1-) <-> N-acetyl-L-glutamate(2-) + Ornithine  (cytosol)
   Genes: 657317.3.peg.2570

5. acetylglutamate kinase, EC 2.7.2.8
   N-acetyl-L-glutamate(2-) + ATP -> N-acetyl-L-gamma-glutamyl phosphate(3-) + ADP  (cytosol)
   Genes: 657317.3.peg.3424

6. arginine decarboxylase, EC 4.1.1.19
   L-argininium(1+) + H+ -> agmatinium(2+) + CO2  (cytosol)
   Genes: 657317.3.peg.2053 or 657317.3.peg.2140

7. Agmantine deiminase
   agmatinium(2+) + H2O -> N-Carbamoylputrescine + Ammonium  (cytosol)
   Genes: 657317.3.peg.2136

8. N-Carbamoylputrescine amidase
   H2O + 2 H+ + N-Carbamoylputrescine -> CO2 + Ammonium + Putrescine  (cytosol)
   Genes: 657317.3.peg.2135

9. Carbamate kinase
   ATP + CO2 + Ammonium -> ADP + Carbamoyl phosphate + 2 H+  (cytosol)
   Genes: 657317.3.peg.1524

10. N-acetylornithine carbamoyltransferase
   N(2)-acetyl-L-ornithine + Carbamoyl phosphate -> N-Acetyl-L-citrulline + phosphate  (cytosol)
   Genes: 657317.3.peg.2944

11. L-Erythro-4-Hydroxyglutamate:2-Oxoglutarate Aminotransferase, EC 2.6.1.23
   2-Oxoglutarate + erythro-4-hydroxy-L-glutamate(1-) -> 4-hydroxy-2-oxoglutarate(2-) + L-glutamate(1-)  (cytosol)
   Genes: 657317.3.peg.1275 or 657317.3.peg.1853 or 657317.3.peg.2460 or 657317.3.peg.305 or 657317.3.peg.3118

12. 2-dehydro-3-deoxy-phosphogluconate aldolase, EC 4.1.3.16, 4.1.3.42
   4-hydroxy-2-oxoglutarate(2-) <-> glyoxylate + pyruvate  (cytosol)
   Genes: (657317.3.peg.1624 and 657317.3.peg.1625) or (657317.3.peg.1624 and 657317.3.peg.1625)

13. methylthioadenosine nucleosidase, EC 3.2.2.16, 3.2.2.9
   5-Methylthioadenosine + H2O -> 5-Methylthio-D-ribose + Adenine  (cytosol)
   Genes: 657317.3.peg.1521

14. L-ProlineNADP+ 5-oxidoreductase
   NADP+ + L-proline <-> 1-Pyrroline-5-carboxylate + 2 H+ + NADPH  (cytosol)
   Genes: 657317.3.peg.2568

15. L-ProlineNAD+ 5-Oxidoreductase, EC 1.5.1.2, 1.5.99.8
   NAD+ + L-proline -> 1-Pyrroline-5-carboxylate + 2 H+ + NADH  (cytosol)
   Genes: 657317.3.peg.2568

Subsystem: Arginine and proline metabolism